One subsystem of AGORA2 Staphylococcus aureus subsp aureus CIG1605, a genome-scale metabolic model of Staphylococcus aureus subsp aureus CIG1605, version 2.01: 13 reactions and 12 genes.

- D-ribulose 5-phosphate(2-) → 3,4-dihydroxy-2-butanone 4-phosphate + Formate + H+ in the cytosol. 3,4-Dihydroxy-2-butanone-4-phosphate synthase (EC 4.1.99.12), encoded by 931438.3.2556_6.peg.
- 4-(1-D-Ribitylamino)-5-aminouracil + 3,4-dihydroxy-2-butanone 4-phosphate → 6,7-Dimethyl-8-(1-D-ribityl)lumazine + 2 H2O + phosphate in the cytosol. riboflavin synthase (EC 2.5.1.9), encoded by 931438.3.2555_8.peg.
- 2 6,7-Dimethyl-8-(1-D-ribityl)lumazine → 4-(1-D-Ribitylamino)-5-aminouracil + Riboflavin in the cytosol. riboflavin synthase (EC 2.5.1.9), encoded by 931438.3.2557_10.peg.
- ATP + Riboflavin → ADP + FMN + H+ in the cytosol. Riboflavin Kinase (EC 2.7.1.26), encoded by 931438.3.1959_19_17.peg.
- ATP + FMN + H+ → FAD + Diphosphate in the cytosol. FMN Adenylyltransferase (EC 2.7.7.2), encoded by 931438.3.1959_19_17.peg.
- 2,5-Diamino-6-(ribosylamino)-4-(3H)-pyrimidinone 5-phosphate + H2O + H+ → 5-Amino-6-(5-phosphoribosylamino)uracil + Ammonium in the cytosol. diaminohydroxyphosphoribosylaminopryrimidine deaminase (25drapp) (EC 3.5.4.26), encoded by 931438.3.2558_2_5.peg.
- 5-Amino-6-(5-phosphoribosylamino)uracil + H+ + NADPH → 5-Amino-6-(5-phosphoribitylamino)uracil + NADP+ in the cytosol. 5-amino-6-(5-phosphoribosylamino)uracil reductase (EC 1.1.1.193), encoded by 931438.3.2558_2_5.peg.
- 5-Amino-6-(5-phosphoribitylamino)uracil + H2O → 4-(1-D-Ribitylamino)-5-aminouracil + phosphate in the cytosol. pyrimidine phosphatase (EC 3.1.3.-), encoded by 931438.3.1463.peg.
- 4 Fe2+ + 4 H+ + O2 → 4 Fe3+ + 2 H2O in the cytosol. Ferroxidase (EC 1.16.3.1), encoded by DH35_RS18220.
- GTP + 3 H2O → 2,5-Diamino-6-hydroxy-4-(5-phosphoribosylamino)-pyrimidine + Formate + 2 H+ + Diphosphate in the cytosol. GTP cyclohydrolase II (EC 3.5.4.25), encoded by 931438.3.2556_6.peg.
- 2,5-Diamino-6-hydroxy-4-(5-phosphoribosylamino)-pyrimidine + H2O + H+ → 5-Amino-6-(5-phosphoribosylamino)uracil + Ammonium in the cytosol. diaminohydroxyphosphoribosylaminopyrimidine deaminase (EC 3.5.4.26), encoded by DH35_RS16845 and DH35_RS16845.
- ATP + GTP → AMP + Guanosine 3-diphosphate 5-triphosphate + H+ in the cytosol. GTP diphosphokinase (EC 2.7.6.5), encoded by DH35_RS16180 or (DH35_RS11765 or DH35_RS06140).
- H2O + NMN → phosphate + N-Ribosylnicotinamide in the cytosol. 5-Nucleotidase (dTMP) (EC 3.1.3.35, 3.1.3.5, 3.1.3.89), encoded by DH35_RS07270.

Subsystem: Vitamin B2 metabolism